A KEGG organism pathway
Organism: Streptococcus equi subsp. zooepidemicus CY (Prokaryotes > Bacteria > Bacilli > Streptococcus)
Derived from the reference map by orthology, which does not show that the pathway is active here.

[Reactions]
* L-Glutamate => L-Glutamyl 5-phosphate. ATP + L-Glutamate <=> ADP + L-Glutamyl 5-phosphate (R00239, EC 2.7.2.11). Catalysed by glutamate 5-kinase: Q426_00900.
* L-Glutamyl 5-phosphate => L-Glutamate 5-semialdehyde. L-Glutamate 5-semialdehyde + Orthophosphate + NADP+ <=> L-Glutamyl 5-phosphate + NADPH + H+ (R03313, EC 1.2.1.41). Catalysed by glutamate-5-semialdehyde dehydrogenase: proA (Q426_00905).

Name of this pathway: Carbapenem biosynthesis - Streptococcus equi subsp. zooepidemicus CY
KEGG pathway sequ00332
Class: Metabolism > Biosynthesis of other secondary metabolites
